EMBL GEMs Tropheryma whipplei str Twist: Folate Metabolism
Organism: Tropheryma whipplei str Twist
11 reactions and 4 genes.
The model file names no subsystems; reactions are grouped by the subsystem or pathway that their identifiers have in BiGG, VMH, KEGG or MetaCyc, so a group may be only a fragment of its pathway.

- 2-Amino-4-hydroxy-6-(erythro-1,2,3-trihydroxypropyl)dihydropteridine triphosphate + 3 H2O => Dihydroneopterin + 2 H+ + 3 Phosphate in the cytosol. Alkaline phosphatase  Dihydroneopterin (EC 3.1.3.1), no gene assigned.
- Glycolaldehyde + H2O + NAD+ => Glycolate + 2 H+ + NADH in the cytosol. Glycolaldehyde dehydrogenase (EC 1.2.1.21), no gene assigned.
- ATP + 2 Amino 4 hydroxy 6 hydroxymethyl 7 8 dihydropteridine => AMP + H+ + 2 Amino 4 hydroxy 6 hydroxymethyl 7 8 dihydropteridine diphosphate in the cytosol. 2-amino-4-hydroxy-6-hydroxymethyldihydropteridine diphosphokinase, no gene assigned.
- 4-Aminobenzoate + 2 Amino 4 hydroxy 6 hydroxymethyl 7 8 dihydropteridine diphosphate => Dihydropteroate + Diphosphate in the cytosol. Dihydropteroate synthase (EC 2.5.1.15), encoded by WP_011102663.1.
- 5,10-Methylenetetrahydrofolate + NADP+ <=> 5,10-Methenyltetrahydrofolate + NADPH in the cytosol. Methylenetetrahydrofolate dehydrogenase (NADP) (EC 1.5.1.5), encoded by WP_011102699.1.
- H2O + 5,10-Methenyltetrahydrofolate <=> 10-Formyltetrahydrofolate + H+ in the cytosol. Methenyltetrahydrofolate cyclohydrolase (EC 3.5.4.9), encoded by WP_011102699.1.
- 10-Formyltetrahydrofolate + H2O => Formate + H+ + 5,6,7,8-Tetrahydrofolate in the cytosol. Formyltetrahydrofolate deformylase (EC 3.5.1.10), no gene assigned.
- H2O + 5,10-Methenyltetrahydrofolate => 5-Formyltetrahydrofolate + H+ in the cytosol. Tetrahydrofolate aminomethyltransferase (EC 2.1.2.10), no gene assigned.
- 5-Formyltetrahydrofolate + H+ => H2O + 5,10-Methenyltetrahydrofolate in the cytosol. Aminomethyltransferase (EC 2.1.2.10), encoded by WP_011102701.1.
- 5-Formyltetrahydrofolate + ATP => ADP + 5,10-Methenyltetrahydrofolate + Phosphate in the cytosol. 5 formethyltetrahydrofolate cyclo ligase (EC 6.3.3.2), encoded by WP_011096627.1.
- 5,10-Methylenetetrahydrofolate + NAD+ => 5,10-Methenyltetrahydrofolate + NADH in the cytosol. Methylenetetrahydrofolate dehydrogenase  NAD (EC 1.5.1.15), encoded by WP_011102699.1.